One subsystem of AGORA2 Streptococcus pneumoniae GA17570, a genome-scale metabolic model of Streptococcus pneumoniae GA17570, version 2.01: 158 reactions and 108 genes.

reaction | equation | compartment | EC | gene rule | PMID
Demand for ATP, Cytosolic | ATP + Water → ADP + proton + hydrogenphosphate | cytosol | - | - | -
DNA replication | → DNA replication | cytosol | - | unknown gene and SPAR50_RS09325 and SPAR50_RS10500 and SPAR50_RS06795 and unknown gene and SPAR50_RS09115 and SPAR50_RS08530 and SPAR50_RS07430 and SPAR50_RS08750 and SPAR50_RS08605 and SPAR50_RS09250 and SPAR50_RS11510 and SPAR50_RS11640 and SPAR50_RS08730 and SPAR50_RS12260 and unknown gene and SPAR50_RS07020 and SPAR50_RS12265 and SPAR50_RS07575 and SPAR50_RS14310 and SPAR50_RS07360 and SPAR50_RS07350 and SPAR50_RS14305 | -
Protein biosynthesis | → Protein biosynthesis | cytosol | - | SPAR50_RS04485 and SPAR50_RS04910 and SPAR50_RS13765 and SPAR50_RS09475 and SPAR50_RS09505 and SPAR50_RS04490 and SPAR50_RS05365 and SPAR50_RS04545 and SPAR50_RS11095 and SPAR50_RS11255 and SPAR50_RS04550 and SPAR50_RS04505 and SPAR50_RS08700 and SPAR50_RS14435 and SPAR50_RS04480 and SPAR50_RS04520 and SPAR50_RS10495 and SPAR50_RS04535 and SPAR50_RS11120 and SPAR50_RS09610 and SPAR50_RS04595 and SPAR50_RS05500 and SPAR50_RS04525 and SPAR50_RS04905 and SPAR50_RS05475 and SPAR50_RS12950 and SPAR50_RS08690 and SPAR50_RS13705 and SPAR50_RS14110 and SPAR50_RS04510 and SPAR50_RS04560 and unknown gene and SPAR50_RS10180 and SPAR50_RS04495 and SPAR50_RS04605 and SPAR50_RS04470 and SPAR50_RS11635 and SPAR50_RS05480 and SPAR50_RS04770 and SPAR50_RS10505 and SPAR50_RS09605 and SPAR50_RS04515 and SPAR50_RS06975 and SPAR50_RS13665 and SPAR50_RS06150 and SPAR50_RS04775 and SPAR50_RS04590 and SPAR50_RS04540 and SPAR50_RS05485 and SPAR50_RS04585 and SPAR50_RS04500 and SPAR50_RS04465 and SPAR50_RS04475 and SPAR50_RS06195 and SPAR50_RS10510 and SPAR50_RS04530 and SPAR50_RS06360 and SPAR50_RS10185 and SPAR50_RS13585 and SPAR50_RS06090 and SPAR50_RS09895 and (SPAR50_RS07965 or SPAR50_RS13060 or SPAR50_RS13770) and SPAR50_RS07910 and SPAR50_RS06140 and SPAR50_RS14165 and SPAR50_RS04565 and SPAR50_RS13445 and SPAR50_RS06695 and SPAR50_RS07905 and SPAR50_RS03870 and SPAR50_RS13485 and SPAR50_RS07265 and SPAR50_RS04555 and SPAR50_RS14235 and SPAR50_RS04700 and SPAR50_RS06900 and SPAR50_RS09750 | -
RNA transcription | → RNA transcription | cytosol | - | SPAR50_RS12785 and SPAR50_RS13215 and SPAR50_RS12780 and SPAR50_RS09150 and SPAR50_RS04600 and SPAR50_RS06015 and unknown gene and SPAR50_RS08535 and SPAR50_RS09155 and unknown gene and SPAR50_RS09255 and unknown gene and SPAR50_RS06950 | -
Boundary reactions, cytosol, leaves the system: 5-deoxyribose; 5-Methylthio-D-ribose; Hydroquinone; Sodium; L-homocysteine; Ubiquinol-8; teichuronic acid (GlcA + GalNac, 45 repeating unit).
Boundary reactions, cytosol, both ways: 4,5-dihydroxy-2,3-pentanedione; Produced biomass; Peptidoglycan polymer (n-1 subunits).
Boundary reactions, extracellular space, both ways: meso-2,6-Diaminoheptanedioate; 4-Aminobenzoate; 4-Amino-5-hydroxymethyl-2-methylpyrimidine; 7-Aminoclonazepam; Tyr-194 of apo-glycogenin protein (primer for glycogen synthesis); Acetate; Acetaldehyde; N-acetyl-D-glucosamine; N-acetylneuraminate; Adenine; Adenosylcobalamin; L-alanine; L-alanyl-L-aspartate; L-alanyl-L-glutamine; L-alanyl-L-glutamate; L-alanylglycine; L-alanyl-L-histidine; L-alanyl-L-leucine; L-alanyl-L-threonine; 7-Amino Nitrozepam; L-arabinose; Arbutin; L-arginine; L-asparagine; L-aspartate; Biotin; calcium(2+); Cadmium; cellobiose; L-cysteinylglycine; Chloramphenicol; Chloride; Carbon dioxide; Co2+; Cu2+; L-cysteine; Clonazepam; Gemcitabine; 2,2-Difluorodeoxyuridine; Ethanol; formaldehyde; Fe2+; Fe3+; Folate; Formate; D-Fructose; D-Galactose; galactitol; D-Glucosamine; glycolaldehyde; D-glucose; D-glucuronate; L-glutamine; L-glutamate; Glycine; Glycyl-L-asparagine; Glycyl-L-aspartate; glycine betaine; Glycerol; Gly-Cys; Glycyl-L-glutamine; Glycyl-L-glutamate; glycogen, structure 2 (glycogenin-1,6-{7[1,4-Glc], 4[1,4-Glc]}); glycogen, structure 4 (glycogenin-1,6-{2[1,4-Glc], [1,4-Glc]}); glycogen, structure 5 (glycogenin-2[1,4-Glc]); Glycylleucine; Glycyl-L-methionine; Glycylphenylalanine; Glycylproline; Glycyl-L-tyrosine; proton; Water; Hydrogen sulfide; hyaluronan; hyaluronan degradation product 1; hyaluronan biosynthesis, precursor 1; Hg2+; L-histidine; L-isoleucine; Chicory inulin; potassium; Kestose (2 fru, 1 glc inulin-type fructo-oligosaccharide); Kestopentaose (4 fru, 1 glc inulin-type fructo-oligosaccharide); Kestotetraose (3 fru, 1 glc inulin-type fructo-oligosaccharide); L-lactate; Lactulose; Lactose; L-leucine; L-lysine; Maltose; Maltohexaose; maltotriose; D-Mannose; mannotriose (beta-1,4); D-Methionine; L-methionine; L-methionyl-L-alanine; L-methionine-R-sulfoxide; L-Methionine Sulfoxide; magnesium; Mn2+; D-Mannitol; Menaquinone 7; Sodium; Nicotinate; Nicotinamide; Nitrosochloramphenicol; Ammonium; NMN; Nitrate; Nitrazepam, Benzalin, Neozepam; O2; Ornithine; Lead; L-phenylalanine; Protoheme; hydrogenphosphate; (R)-Pantothenate; L-proline; Putrescine; Pyridoxine; Ubiquinone-8; Raffinose; Riboflavin; Salicin; D-glucitol; sulfate; Spermidine; Stachyose; Succinate; Sucrose; Thiamin; L-threonine; trimethylamine; Trimethylamine N-oxide; Trehalose; L-tryptophan; L-tyrosine; uracil; Urea; L-valine; Xanthine; aldehydo-D-xylose; Zinc.

Subsystem: Exchange/demand reaction